Zeatin biosynthesis in Alteromonas macleodii ATCC 27126
Subsystem of Path2Models BMID000000142346, a genome-scale metabolic model of Alteromonas macleodii ATCC 27126. It holds 1 reaction and 1 gene.
The model assigns no subsystems; reactions are grouped by the KEGG pathway of their KEGG reaction, so a group may be only a fragment of its pathway. Arrows are two-way because the pipeline did not curate directions.

1. delta2-isopentenyl-diphosphate:tRNA isopentenyltransferase (MNXR59223_i), EC 2.5.1.75, 2.5.1.8
   Dimethylallyl diphosphate + polynucleotide ⇌ diphosphate(3-) + tRNA containing 6-isopentenyladenosine  (intracellular)
   Genes: MASE_17810